Nucleotide interconversion in Bacillus cereus BAG6X1 2
Subsystem of AGORA2 Bacillus cereus BAG6X1 2, a genome-scale metabolic model of Bacillus cereus BAG6X1 2, version 2.01. It holds 77 reactions and 73 genes.

1. 2,3-Cyclic UMP 3-nucleotidohydrolase, EC 3.1.4.16
   2,3-cyclic UMP(1-) + H2O → 3-UMP(2-) + H+  (cytosol)
   Genes: WP_002122309.1 or IEQ_RS08055 or WP_002118265.1 or IEQ_RS17625
   MetaNetX MNXR34

2. 2,3-Cyclic CMP 3-nucleotidohydrolase, EC 3.1.4.16
   2,3-Cyclic CMP + H2O → 3-cmp + H+  (cytosol)
   Genes: WP_002118265.1 or WP_002122309.1 or IEQ_RS08055 or IEQ_RS17625
   MetaNetX MNXR35

3. 2,3-Cyclic AMP 3-nucleotidohydrolase, EC 3.1.4.16
   2,3-Cyclic AMP + H2O → 3-AMP(2-) + H+  (cytosol)
   Genes: WP_002122309.1 or IEQ_RS08055 or WP_002118265.1 or IEQ_RS17625
   MetaNetX MNXR36

4. 2,3-Cyclic GMP 3-nucleotidohydrolase, EC 3.1.4.16
   2,3-Cyclic GMP + H2O → 3-GMP + H+  (cytosol)
   Genes: IEQ_RS08055 or WP_002122309.1 or WP_002118265.1 or IEQ_RS17625
   MetaNetX MNXR37

5. Adenylate Kinase, EC 2.7.4.3
   AMP + ATP ⇌ 2 ADP  (cytosol)
   Genes: 1053195.3.54_17.peg
   Rhea 12976; KEGG R00127; MetaNetX MNXR95450

6. adenylate kinase (Inorganic triphosphate), EC 2.7.4.3
   AMP + triphosphate(5-) ⇌ ADP + Diphosphate  (cytosol)
   Genes: WP_002063428.1 or IEQ_RS00270
   MetaNetX MNXR480

7. Adentylate Kinase (GTP), EC 2.7.4.10, 2.7.4.4
   AMP + GTP ⇌ ADP + GDP  (cytosol)
   Genes: 1053195.3.54_17.peg
   MetaNetX MNXR95452

8. Adenylate Cyclase, EC 4.6.1.1
   ATP → 3,5-cyclic AMP(1-) + Diphosphate  (cytosol)
   Genes: IEQ_RS05040 or IEQ_RS05040
   Rhea 15392; KEGG R00089; MetaNetX MNXR95444

9. ADPribose Diphosphatase, EC 3.6.1.13
   ADPribose + H2O → AMP + 2 H+ + alpha-D-Ribose 5-phosphate  (cytosol)
   Genes: WP_002118578.1 or WP_002122249.1 or IEQ_RS17485
   MetaNetX MNXR95480

10. 3, 5-Bisphosphate Nucleotidase, EC 3.1.3.7, 3.1.3.97
   H2O + adenosine 3,5-bismonophosphate(4-) → AMP + phosphate  (cytosol)
   Rhea 10043; KEGG R00188; MetaNetX MNXR96321

11. ATPcytidine 5-Phosphotransferase, EC 2.7.1.213, 2.7.1.48
   ATP + Cytidine → ADP + CMP + H+  (cytosol)
   Genes: IEQ_RS18835 or (WP_002120401.1 or IEQ_RS13035 or IEQ_RS12800 or WP_002122682.1 or WP_002120305.1)
   Rhea 24677; KEGG R00513; MetaNetX MNXR97041

12. cytidine kinase (GTP), EC 2.7.1.213, 2.7.1.48
   Cytidine + GTP → CMP + GDP + H+  (cytosol)
   Genes: IEQ_RS18835 or (WP_002122682.1 or WP_002120305.1 or IEQ_RS12800 or IEQ_RS13035 or WP_002120401.1)
   Rhea 28165; KEGG R00517; MetaNetX MNXR97042

13. Cytidylate Kinase (CMP), EC 2.7.4.14, 2.7.4.25
   ATP + CMP ⇌ ADP + CDP  (cytosol)
   Genes: IEQ_RS06575 or WP_002117638.1
   Rhea 11603; KEGG R00512; MetaNetX MNXR97047

14. adenylate kinase (CTP)
   AMP + CTP ⇌ ADP + CDP  (cytosol)
   Genes: 1053195.3.54_17.peg

15. Nucleoside-Diphosphate Kinase (ATP:CDP), EC 2.7.4.6
   ATP + CDP ⇌ ADP + CTP  (cytosol)
   Genes: IEQ_RS06670 or WP_002064527.1
   Rhea 25240; KEGG R00570; MetaNetX MNXR101936

16. ribonucleoside-triphosphate reductase (CTP), EC 1.17.4.2
   CTP + Reduced thioredoxin → dCTP + H2O + Oxidized thioredoxin  (cytosol)
   Genes: IEQ_RS15115 or WP_002121349.1
   KEGG R02022; MetaNetX MNXR104076

17. adenylate kinase (dCTP)
   AMP + dCTP ⇌ ADP + dCDP  (cytosol)
   Genes: 1053195.3.54_17.peg

18. Cytidylate Kinase (dCMP), EC 2.7.4.13, 2.7.4.14, 2.7.4.25
   ATP + dCMP ⇌ ADP + dCDP  (cytosol)
   Genes: WP_002117638.1 or IEQ_RS06575
   Rhea 25097; KEGG R01665; MetaNetX MNXR97053

19. Nucleoside-Diphosphate Kinase (ATP:dCDP), EC 2.7.4.6
   ATP + dCDP ⇌ ADP + dCTP  (cytosol)
   Genes: IEQ_RS06670 or WP_002064527.1
   Rhea 27681; KEGG R02326; MetaNetX MNXR101939

20. Ribonucleoside-Diphosphate Reductase (CDP), EC 1.17.4.1
   CDP + Reduced thioredoxin → dCDP + H2O + Oxidized thioredoxin  (cytosol)
   Genes: IEQ_RS05830 and unknown gene and IEQ_RS05845
   KEGG R02024; MetaNetX MNXR104064

21. Deoxyuridine Kinase (ATP:Deoxyuridine), EC 2.7.1.145, 2.7.1.21
   ATP + Deoxyuridine → ADP + dUMP + H+  (cytosol)
   Genes: (WP_000281086.1 or IEQ_RS22420) or WP_002117491.1
   Rhea 28209; KEGG R02099; MetaNetX MNXR97817

22. Thymidylate Synthase, EC 2.1.1.45
   dUMP + 5,10-Methylenetetrahydrofolate → 7,8-Dihydrofolate + dTMP  (cytosol)
   Genes: 1053195.3.1926_20.peg
   KEGG R02101; MetaNetX MNXR104889

23. DTMP Kinase, EC 2.7.4.12, 2.7.4.13, 2.7.4.9
   ATP + dTMP → ADP + dTDP  (cytosol)
   Genes: IEQ_RS25480 or WP_002091594.1
   Rhea 13520; KEGG R02094; MetaNetX MNXR97804

24. adenylate kinase (dTTP)
   AMP + dTTP ⇌ ADP + dTDP  (cytosol)
   Genes: 1053195.3.54_17.peg

25. Nucleoside-Diphosphate Kinase (ATP:dTDP), EC 2.7.4.6
   ATP + dTDP ⇌ ADP + dTTP  (cytosol)
   Genes: IEQ_RS06670 or WP_002064527.1
   Rhea 27685; KEGG R02093; MetaNetX MNXR101937

26. ATP:dUMP Phosphotransferase, EC 3.2.1.18
   ATP + dUMP ⇌ ADP + dUDP  (cytosol)
   Genes: (WP_002121833.1 or IEQ_RS16350) or WP_002091594.1
   MetaNetX MNXR70065

27. adenylate kinase (dUTP)
   AMP + dUTP ⇌ ADP + dUDP  (cytosol)
   Genes: 1053195.3.54_17.peg

28. Nucleoside-Diphosphate Kinase (ATP:dUDP), EC 2.7.4.6
   ATP + dUDP ⇌ ADP + dUTP  (cytosol)
   Genes: IEQ_RS06670 or WP_002064527.1
   Rhea 28585; KEGG R02331; MetaNetX MNXR101938

29. Deoxyuridine Phosphorylase, EC 2.4.2.1, 2.4.2.2, 2.4.2.3, 2.4.2.4
   Deoxyuridine + phosphate ⇌ 2-Deoxy-D-ribose 1-phosphate + uracil  (cytosol)
   Genes: (IEQ_RS06410 or IEQ_RS17445 or IEQ_RS24410) or (WP_002122233.1 or IEQ_RS08145 or WP_002118293.1 or IEQ_RS17440) or (WP_000110707.1 or WP_001078443.1)
   Rhea 22827; KEGG R02484; MetaNetX MNXR97818

30. Inosine hydrolase, EC 3.2.2.8
   H2O + Inosine → Hypoxanthine + D-ribose  (cytosol)
   Genes: (IEQ_RS12285 or IEQ_RS08125 or WP_002124089.1 or IEQ_RS23430 or IEQ_RS14940 or IEQ_RS09110 or WP_002120112.1) or WP_002122964.1
   MetaNetX MNXR69281

31. Hypoxanthine:Oxygen Oxidoreductase, EC 1.17.3.2
   H2O + Hypoxanthine + O2 → Hydrogen peroxide + Xanthine  (cytosol)
   Genes: WP_002121349.1

32. Purine-Nucleoside Phosphorylase (Xanthosine), EC 2.4.2.-, 2.4.2.1
   phosphate + xanthosine ⇌ alpha-D-Ribose 1-phosphate + Xanthine  (cytosol)
   Genes: (IEQ_RS24410 or IEQ_RS17445 or IEQ_RS06410) or (WP_000110707.1 or WP_001078443.1)
   Rhea 27641; KEGG R02297; MetaNetX MNXR103349

33. Purine-Nucleoside Phosphorylase (Adenosine), EC 2.4.2.1
   Adenosine + phosphate ⇌ Adenine + alpha-D-Ribose 1-phosphate  (cytosol)
   Genes: (IEQ_RS24410 or IEQ_RS06410 or IEQ_RS17445) or (WP_000110707.1 or WP_001078443.1)
   Rhea 27645; KEGG R01561; MetaNetX MNXR103343

34. adenine deaminase, EC 3.5.4.2
   Adenine + H2O + H+ → Hypoxanthine + Ammonium  (cytosol)
   Genes: WP_002120333.1 or IEQ_RS12865
   Rhea 23691; KEGG R01244; MetaNetX MNXR95443

35. Nucleoside-Diphosphate Kinase (ATP:GDP), EC 2.7.4.6
   ATP + GDP ⇌ ADP + GTP  (cytosol)
   Genes: IEQ_RS06670 or WP_002064527.1
   Rhea 27689; KEGG R00330; MetaNetX MNXR96119

36. Nucleoside-Diphosphate Kinase (ATP:DIDP), EC 2.7.4.6
   ATP + dIDP ⇌ ADP + dITP(4-)  (cytosol)
   Genes: WP_002064527.1
   Rhea 30942; KEGG R03530; MetaNetX MNXR101934

37. Nucleoside-Diphosphate Kinase (ATP:UDP), EC 2.7.4.6
   ATP + UDP ⇌ ADP + UTP  (cytosol)
   Genes: 1053195.3.1316_16.peg
   Rhea 25101; KEGG R00156; MetaNetX MNXR101935

38. CTP Synthase (NH3), EC 6.3.4.2
   ATP + Ammonium + UTP → ADP + CTP + 2 H+ + phosphate  (cytosol)
   Genes: (IEQ_RS22375 or WP_002119407.1) or (IEQ_RS20005 or WP_002123016.1)
   Rhea 16600; KEGG R00571; MetaNetX MNXR96944

39. UTPcytidine 5-phosphotransferase, EC 2.7.1.48
   Cytidine + UTP → CMP + H+ + UDP  (cytosol)
   Genes: IEQ_RS18835 or (IEQ_RS12800 or WP_002120305.1 or WP_002122682.1 or WP_002120401.1 or IEQ_RS13035)
   MetaNetX MNXR73672

40. ribonucleoside-triphosphate reductase (UTP), EC 1.17.4.2
   Reduced thioredoxin + UTP → dUTP + H2O + Oxidized thioredoxin  (cytosol)
   Genes: IEQ_RS15115 or WP_002121349.1
   KEGG R02023; MetaNetX MNXR104079

41. Uridine triphosphate:AMP phosphotransferase, EC 2.7.4.10
   AMP + UTP ⇌ ADP + UDP  (cytosol)
   Genes: 1053195.3.54_17.peg
   MetaNetX MNXR73615

42. ATP:nucleoside-phosphate phosphotransferase
   ATP + Nucleoside phosphate ⇌ ADP + Nucleoside diphosphate  (cytosol)
   Genes: WP_002121833.1 or IEQ_RS16350

43. NTP phosphohydrolase
   H2O + Nucleoside triphosphate ⇌ H+ + Nucleoside diphosphate + phosphate  (cytosol)
   Genes: WP_002122823.1

44. 5-Nucleotidase (AMP), EC 3.1.3.5
   AMP + H2O → Adenosine + phosphate  (cytosol)
   Genes: IEQ_RS17515
   Rhea 29378; KEGG R00183; MetaNetX MNXR102037

45. Adenosine Kinase, EC 2.7.1.20, 2.7.1.74
   Adenosine + ATP → ADP + AMP + H+  (cytosol)
   Genes: WP_002122963.1 or IEQ_RS19770
   Rhea 20827; KEGG R00185; MetaNetX MNXR95456

46. Ribonucleoside-Diphosphate Reductase (ADP), EC 1.17.4.1
   ADP + Reduced thioredoxin → dADP + H2O + Oxidized thioredoxin  (cytosol)
   Genes: IEQ_RS05845 and IEQ_RS05830 and unknown gene
   KEGG R02017; MetaNetX MNXR104060

47. adenylate kinase (dATP)
   AMP + dATP ⇌ ADP + dADP  (cytosol)
   Genes: 1053195.3.54_17.peg

48. guanylate kinase (GMPdATP), EC 2.7.4.8
   dATP + GMP ⇌ dADP + GDP  (cytosol)
   Genes: WP_002121833.1 or IEQ_RS16350
   MetaNetX MNXR69139

49. Nucleoside-Diphosphate Kinase (ATP:dADP), EC 2.7.4.6
   ATP + dADP ⇌ ADP + dATP  (cytosol)
   Genes: IEQ_RS06670 or WP_002064527.1
   Rhea 27677; KEGG R01137; MetaNetX MNXR101940

50. ATP:AMP Phosphotransferase Ec:2.7.4.11
   ATP + dAMP(2-) ⇌ ADP + dADP  (cytosol)
   Genes: WP_002063428.1 or IEQ_RS00270
   MetaNetX MNXR68634

51. Ribonucleoside-Diphosphate Reductase (GDP), EC 1.17.4.1
   GDP + Reduced thioredoxin → dGDP + H2O + Oxidized thioredoxin  (cytosol)
   Genes: IEQ_RS05845 and IEQ_RS05830 and unknown gene
   KEGG R02019; MetaNetX MNXR104062

52. adenylate kinase (dGTP)
   AMP + dGTP ⇌ ADP + dGDP  (cytosol)
   Genes: 1053195.3.54_17.peg

53. Deoxyguanylate Kinase (dGMP:ATP), EC 2.7.4.12, 2.7.4.13, 2.7.4.8
   ATP + dGMP ⇌ ADP + dGDP  (cytosol)
   Genes: (IEQ_RS16350 or WP_002121833.1) or (IEQ_RS16350 or WP_002121833.1)
   Rhea 12700; KEGG R02090; MetaNetX MNXR97320

54. Nucleoside-Diphosphate Kinase (ATP:dGDP), EC 2.7.4.6
   ATP + dGDP ⇌ ADP + dGTP  (cytosol)
   Genes: IEQ_RS06670 or WP_002064527.1
   Rhea 27693; KEGG R01857; MetaNetX MNXR96118

55. Ribonucleoside-Diphosphate Reductase (UDP), EC 1.17.4.1
   Reduced thioredoxin + UDP → dUDP + H2O + Oxidized thioredoxin  (cytosol)
   Genes: IEQ_RS05845 and IEQ_RS05830 and unknown gene
   KEGG R02018; MetaNetX MNXR104066

56. ribonucleoside-triphosphate reductase (ATP), EC 1.17.4.2
   ATP + Reduced thioredoxin → dATP + H2O + Oxidized thioredoxin  (cytosol)
   Genes: IEQ_RS15115 or WP_002121349.1
   KEGG R02014; MetaNetX MNXR104070

57. ribonucleoside-triphosphate reductase (GTP), EC 1.17.4.2
   GTP + Reduced thioredoxin → dGTP + H2O + Oxidized thioredoxin  (cytosol)
   Genes: IEQ_RS15115 or WP_002121349.1
   KEGG R02020; MetaNetX MNXR104073

58. Sulfate Adenylyltransferase, EC 2.7.7.4
   ATP + H+ + sulfate → 5-adenylyl sulfate(2-) + Diphosphate  (cytosol)
   Genes: 1053195.3.587_4.peg or 1053195.3.589_11.peg
   KEGG R00529; MetaNetX MNXR104240

59. Adenylyl-Sulfate Kinase, EC 2.7.1.25
   5-adenylyl sulfate(2-) + ATP → ADP + H+ + Phosphoadenosine phosphosulfate  (cytosol)
   Genes: 1053195.3.1226.peg
   Rhea 24155; KEGG R00509; MetaNetX MNXR95159

60. Thymidine Kinase (ATP:Thymidine), EC 2.7.1.145, 2.7.1.21
   ATP + Thymidine → ADP + dTMP + H+  (cytosol)
   Genes: (IEQ_RS22420 or WP_000281086.1) or WP_002117491.1
   KEGG R01567; MetaNetX MNXR104885

61. UMP Kinase, EC 2.7.4.14, 2.7.4.22, 2.7.4.4
   ATP + UMP ⇌ ADP + UDP  (cytosol)
   Genes: (WP_002063428.1 or IEQ_RS00270) or (WP_002121833.1 or IEQ_RS16350)
   KEGG R00158; MetaNetX MNXR105118

62. Adenylosuccinate Synthase, EC 6.3.4.4
   L-aspartate + GTP + IMP → N6-(1,2-Dicarboxyethyl)-AMP + GDP + 2 H+ + phosphate  (cytosol)
   Genes: 1053195.3.4418.peg
   Rhea 15756; KEGG R01135; MetaNetX MNXR95495

63. ITPcytidine 5-phosphotransferase, EC 2.7.4.14
   Cytidine + ITP(3-) → CMP + H+ + IDP(3-)  (cytosol)
   Genes: IEQ_RS06575 or WP_002117638.1
   MetaNetX MNXR73711

64. Nucleoside-Diphosphate Kinase (ATP:IDP), EC 2.7.4.6
   ATP + IDP(3-) ⇌ ADP + ITP(3-)  (cytosol)
   Genes: IEQ_RS06670 or WP_002064527.1
   Rhea 30350; KEGG R00722; MetaNetX MNXR101941

65. Deoxyadenosine Kinase, EC 2.7.1.145, 2.7.1.74, 2.7.1.76
   ATP + 2-deoxyadenosine → ADP + dAMP(2-) + H+  (cytosol)
   Genes: (IEQ_RS21550 or IEQ_RS21545) and (IEQ_RS21550 or WP_002123537.1 or IEQ_RS21545)
   Rhea 23455; KEGG R02089; MetaNetX MNXR97079

66. 5-Nucleotidase (dAMP), EC 3.1.3.5, 3.1.3.89
   dAMP(2-) + H2O → 2-deoxyadenosine + phosphate  (cytosol)
   Genes: IEQ_RS17515
   Rhea 29374; KEGG R02088; MetaNetX MNXR102036

67. Guanylate Kinase (GMP:ATP), EC 2.7.4.8
   ATP + GMP ⇌ ADP + GDP  (cytosol)
   Genes: (WP_002121833.1 or IEQ_RS16350) or (WP_002121833.1 or IEQ_RS16350)
   Rhea 20783; KEGG R00332; MetaNetX MNXR100144

68. GMP Reductase, EC 1.7.1.7
   GMP + 2 H+ + NADPH → IMP + NADP+ + Ammonium  (cytosol)
   Genes: 1053195.3.4429.peg
   Rhea 17188; KEGG R01134; MetaNetX MNXR100382

69. IMP Dehydrogenase, EC 1.1.1.205
   H2O + IMP + NAD+ → H+ + NADH + Xanthosine 5-phosphate  (cytosol)
   Genes: 1053195.3.184_19.peg
   Rhea 11711; KEGG R01130; MetaNetX MNXR100830

70. GMP Synthase, EC 6.3.5.2
   ATP + L-glutamine + H2O + Xanthosine 5-phosphate → AMP + L-glutamate + GMP + 2 H+ + Diphosphate  (cytosol)
   Genes: 1053195.3.4389_17.peg
   Rhea 11683; KEGG R01231; MetaNetX MNXR100384

71. 5-Nucleotidase (GMP), EC 3.1.3.5
   GMP + H2O → Guanosine + phosphate  (cytosol)
   Genes: IEQ_RS17515
   Rhea 27717; KEGG R01227; MetaNetX MNXR100381

72. Guanosine ribohydrolase, EC 3.2.2.1
   Guanosine + H2O → Guanine + D-ribose  (cytosol)
   Genes: WP_002120112.1 or IEQ_RS09110 or IEQ_RS14940 or IEQ_RS23430 or IEQ_RS08125 or WP_002124089.1 or IEQ_RS12285
   MetaNetX MNXR69180

73. Guanosine Aminohydrolase, EC 3.5.4.15
   Guanosine + H2O + H+ ⇌ Ammonium + xanthosine  (cytosol)
   Genes: WP_002117475.1 or IEQ_RS06155
   KEGG R02145; MetaNetX MNXR105466

74. Xanthosine hydrolase, EC 3.2.2.8
   H2O + xanthosine → D-ribose + Xanthine  (cytosol)
   Genes: IEQ_RS12285 or IEQ_RS14940 or IEQ_RS23430 or WP_002124089.1 or IEQ_RS08125 or WP_002120112.1 or IEQ_RS09110
   MetaNetX MNXR70077

75. 5-Nucleotidase (XMP), EC 3.1.3.5
   H2O + Xanthosine 5-phosphate → phosphate + xanthosine  (cytosol)
   Genes: IEQ_RS17515
   Rhea 28533; KEGG R02719; MetaNetX MNXR102029

76. 5-Nucleotidase (dGMP), EC 3.1.3.5, 3.1.3.89
   dGMP + H2O → Deoxyguanosine + phosphate  (cytosol)
   Genes: IEQ_RS17515
   Rhea 29382; KEGG R01968; MetaNetX MNXR102038

77. ATP:Deoxyguanosine 5-Phosphotransferase, EC 2.7.1.113
   ATP + Deoxyguanosine → ADP + dGMP + H+  (cytosol)
   Genes: ((IEQ_RS21545 or IEQ_RS21550) and (WP_002123537.1 or IEQ_RS21545 or IEQ_RS21550)) or (WP_002123537.1 or IEQ_RS21545 or IEQ_RS21550)
   MetaNetX MNXR1527

Genes: WP_002122309.1, IEQ_RS08055, WP_002118265.1, IEQ_RS17625, WP_002120333.1, IEQ_RS12865, 1053195.3.54_17.peg, WP_002063428.1, IEQ_RS00270, IEQ_RS05040, WP_002122963.1, IEQ_RS19770, WP_002118578.1, WP_002122249.1, IEQ_RS17485, 1053195.3.1226.peg, 1053195.3.4418.peg, IEQ_RS22375, WP_002119407.1, IEQ_RS20005, WP_002123016.1, IEQ_RS18835, WP_002120401.1, IEQ_RS13035, IEQ_RS12800, WP_002122682.1, WP_002120305.1, IEQ_RS06575, WP_002117638.1, IEQ_RS21550, IEQ_RS21545, WP_002123537.1, IEQ_RS16350, WP_002121833.1, IEQ_RS25480, WP_002091594.1, WP_000281086.1, IEQ_RS22420, WP_002117491.1, IEQ_RS06410, IEQ_RS17445, IEQ_RS24410, WP_002122233.1, IEQ_RS08145, WP_002118293.1, IEQ_RS17440, WP_000110707.1, WP_001078443.1, 1053195.3.4429.peg, 1053195.3.4389_17.peg, WP_002120112.1, IEQ_RS09110, IEQ_RS14940, IEQ_RS23430, IEQ_RS08125, WP_002124089.1, IEQ_RS12285, 1053195.3.184_19.peg, WP_002122964.1, IEQ_RS06670, WP_002064527.1, 1053195.3.1316_16.peg, IEQ_RS17515, WP_002122823.1, IEQ_RS05845, IEQ_RS05830, IEQ_RS15115, WP_002121349.1, 1053195.3.587_4.peg, 1053195.3.589_11.peg, 1053195.3.1926_20.peg, WP_002117475.1, IEQ_RS06155